gapfilled_cpd00104_c0 (C-CoMP-STC/GEM-mit1002): Arginine and proline metabolism
Organism: an organism or community that the file does not name
29 reactions and 31 genes.
The model file names no subsystems; reactions are grouped by the subsystem or pathway that their identifiers have in BiGG, VMH, KEGG or MetaCyc, so a group may be only a fragment of its pathway.

- FAD + L-Proline <-> FADH2 + 1-Pyrroline-5-carboxylate in the cytosol. Proline dehydrogenase (EC 1.5.99.8), encoded by 617.
- NADP + L-Proline <-> NADPH + 2 H+ + 1-Pyrroline-5-carboxylate in the cytosol. L-Proline:NADP+ 5-oxidoreductase (EC 1.5.1.2), encoded by 2959.
- NAD + L-Proline <-> NADH + 2 H+ + 1-Pyrroline-5-carboxylate in the cytosol. L-Proline:NAD+ 5-oxidoreductase (EC 1.5.1.2), encoded by 2959.
- H2O + 4-Guanidinobutanamide -> NH3 + 4-Guanidinobutanoate in the cytosol. 4-Guanidinobutanamide amidohydrolase (EC 3.5.1.4), encoded by 3639.
- L-Arginine + H+ -> CO2 + Agmatine in the cytosol. L-arginine carboxy-lyase (agmatine-forming) (EC 4.1.1.19), encoded by 3784.
- H2O + Agmatine -> NH3 + N-Carbamoylputrescine in the cytosol. Agmatine iminohydrolase (EC 3.5.3.12), encoded by 3638.
- H2O + 2 H+ + N-Carbamoylputrescine -> CO2 + NH3 + Putrescine in the cytosol. N-Carbamoylputrescine amidohydrolase (EC 3.5.1.53), encoded by 3639.
- NADPH + H+ + Putrescine + L-Aspartate4-semialdehyde <-> H2O + NADP + (2S)-2-amino-5-[(3-aminopropyl)amino]pentanoate in the cytosol. carboxyspermidine:NADP+ oxidoreductase (EC 1.5.1.-, 1.5.1.43), encoded by 3004.
- H+ + (2S)-2-amino-5-[(3-aminopropyl)amino]pentanoate -> CO2 + Spermidine in the cytosol. carboxyspermidine carboxy-lyase (spermidine-forming) (EC 4.1.1.-, 4.1.1.96), encoded by 3005.
- 2-Oxoglutarate + Putrescine <-> L-Glutamate + 4-Aminobutanal in the cytosol. putrescine:2-oxoglutarate aminotransferase (EC 2.6.1.29, 2.6.1.82), no gene assigned.
- 2-Oxoglutarate + N2-Succinyl-L-ornithine <-> L-Glutamate + N-Succinyl-L-glutamate 5-semialdehyde in the cytosol. N2-succinyl-L-ornithine:2-oxoglutarate 5-aminotransferase (EC 2.6.1.13, 2.6.1.81), encoded by 421.
- ATP + L-Glutamate -> ADP + L-Glutamyl 5-phosphate in the cytosol. ATP:L-glutamate 5-phosphotransferase (EC 2.7.2.11), encoded by 1806 or 3935.
- NADPH + H+ + L-Glutamyl 5-phosphate -> NADP + Phosphate + L-Glutamate5-semialdehyde in the cytosol. L-glutamate-5-semialdehyde:NADP+ 5-oxidoreductase (phosphorylating) (EC 1.2.1.41), encoded by 1807.
- H2O + NAD + L-Glutamate5-semialdehyde -> NADH + L-Glutamate + 2 H+ in the cytosol. L-Glutamate 5-semialdehyde:NAD+ oxidoreductase (EC 1.2.1.88, 1.5.1.12), encoded by 3658 or 617.
- Acetyl-CoA + L-Glutamate -> CoA + H+ + N-Acetyl-L-glutamate in the cytosol. Acetyl-CoA:L-glutamate N-acetyltransferase (EC 2.3.1.1), encoded by 452 or 967 or 3042 or 2496 or 3904 or 2461 or 1352.
- ATP + N-Acetyl-L-glutamate <-> ADP + n-acetylglutamyl-phosphate in the cytosol. ATP:N-acetyl-L-glutamate 5-phosphotransferase (EC 2.7.2.8), encoded by 456.
- NADPH + H+ + n-acetylglutamyl-phosphate -> NADP + Phosphate + 2-Acetamido-5-oxopentanoate in the cytosol. N-acetyl-L-glutamate-5-semialdehyde:NADP+ 5-oxidoreductase (phosphrylating) (EC 1.2.1.38), encoded by 457.
- H2O + N-Succinyl-L-glutamate <-> L-Glutamate + Succinate in the cytosol. N-succinyl-L-glutamate amidohydrolase (EC 3.5.1.96), encoded by 1475.
- 2-Oxoglutarate + Ornithine <-> L-Glutamate + L-Glutamate5-semialdehyde in the cytosol. L-Ornithine:2-oxo-acid aminotransferase (EC 2.6.1.13), no gene assigned.
- L-Glutamate5-semialdehyde -> H2O + H+ + 1-Pyrroline-5-carboxylate in the cytosol. L-glutamate 5-semialdehyde dehydratase (spontaneous), no gene assigned.
- H2O + NAD + N-Succinyl-L-glutamate 5-semialdehyde -> NADH + 2 H+ + N-Succinyl-L-glutamate in the cytosol. N-succinyl-L-glutamate 5-semialdehyde:NAD+ oxidoreductase (EC 1.2.1.-, 1.2.1.71), encoded by 419.
- H2O + NADP + 4-Aminobutanal -> NADPH + 2 H+ + GABA in the cytosol. 4-Aminobutyraldehyde:NAD+ oxidoreductase (EC 1.2.1.3), encoded by 517 or 3212.
- H2O + NAD + 4-Aminobutanal -> NADH + 2 H+ + GABA in the cytosol. 4-aminobutanal:NAD+ 1-oxidoreductase (EC 1.2.1.-, 1.2.1.19, 1.2.1.3), encoded by 517 or 3212.
- L-Arginine + Succinyl-CoA -> CoA + H+ + N2-Succinyl-L-arginine in the cytosol. succinyl-CoA:L-arginine N2-succinyltransferase (EC 2.3.1.109), encoded by 2414 or 420.
- 2 H2O + 2 H+ + N2-Succinyl-L-arginine -> CO2 + 2 NH3 + N2-Succinyl-L-ornithine in the cytosol. N2-succinyl-L-arginine iminohydrolase (decarboxylating) (EC 2.6.1.69, 3.5.3.23), encoded by 1636.
- H2O + 3 H+ + Allophanate -> 2 CO2 + 2 NH3 in the cytosol. Urea-1-carboxylate amidohydrolase (EC 3.5.1.54), encoded by 2213 and 2212.
- Ornithine + Carbamoylphosphate -> Phosphate + H+ + Citrulline in the cytosol. Carbamoyl-phosphate:L-ornithine carbamoyltransferase (EC 2.1.3.3), encoded by 455.
- H2O + O2 + gamma-L-Glutamylputrescine -> NH3 + H2O2 + gamma-glutamyl-gamma-butyraldehyde in the cytosol. rxn05124 (EC 1.4.3.-, 1.4.3.M3), no gene assigned.
- Ornithine + H+ -> CO2 + Putrescine in the cytosol. L-ornithine carboxy-lyase (putrescine-forming) (EC 4.1.1.17), no gene assigned.

Genes: 421, 1806, 3935, 452, 967, 3042, 2496, 3904, 2461, 1352, 617, 3639, 3784, 2414, 420, 456, 2959, 419, 1475, 517, 3212, 1636, 1807, 457, 3658, 2213, 2212, 3638, 455, 3005, 3004